A KEGG organism pathway
Organism: Actinobacillus suis H91-0380 (Prokaryotes > Bacteria > other Gammaproteobacteria > Actinobacillus)
Derived from the reference map by orthology, which does not show that the pathway is active here.

## Reaction sequence 1
1. L-Serine => O-Acetyl-L-serine. L-Serine + Acetyl-CoA <=> O-Acetyl-L-serine + CoA (R00586, EC 2.3.1.30). Catalysed by serine O-acetyltransferase: cysE (ASU2_10525).
2. O-Acetyl-L-serine + Hydrogen sulfide => L-Cysteine. O-Acetyl-L-serine + Hydrogen sulfide <=> L-Cysteine + Acetate (R00897, EC 2.5.1.47). Catalysed by cysteine synthase: ASU2_01280.

## Reaction sequence 2 (genes listed for only part of it)
1. Sulfate <=> Adenylyl sulfate. ATP + Sulfate <=> Diphosphate + Adenylyl sulfate (R00529, EC 2.7.7.4). Catalysed by sulfate adenylyltransferase subunit 1: ASU2_07610; sulfate adenylyltransferase subunit 2: ASU2_07615.
2. Adenylyl sulfate => 3'-Phosphoadenylyl sulfate. Reaction R00509. No gene is listed for this step.
3. 3'-Phosphoadenylyl sulfate => Sulfite. Thioredoxin + 3'-Phosphoadenylyl sulfate <=> Thioredoxin disulfide + Sulfite + Adenosine 3',5'-bisphosphate (R02021, EC 1.8.4.8). Catalysed by phosphoadenosine phosphosulfate reductase: ASU2_07620.
4. Sulfite <=> Hydrogen sulfide. Hydrogen sulfide + 3 NADP+ + 3 H2O <=> Sulfite + 3 NADPH + 3 H+ (R00858, EC 1.8.1.2). Catalysed by sulfite reductase (NADPH) flavoprotein alpha-component: ASU2_08125, ASU2_09140; sulfite reductase (NADPH) hemoprotein beta-component: ASU2_08130.

## Further reactions
3'-Phosphoadenylyl sulfate => Adenylyl sulfate. 3'-Phosphoadenylyl sulfate + H2O <=> Adenylyl sulfate + Orthophosphate (R00508, EC 3.1.3.7). Catalysed by 3'(2'), 5'-bisphosphate nucleotidase: ASU2_00145.
O-Succinyl-L-homoserine + Hydrogen sulfide => Succinate + L-Homocysteine. O-Succinyl-L-homoserine + Hydrogen sulfide <=> L-Homocysteine + Succinate (R01288, EC 2.5.1.48). Catalysed by cystathionine gamma-synthase: ASU2_03640.
Thiosulfate => Sulfite. Thiosulfate + Cyanide ion <=> Sulfite + Thiocyanate (R01931, EC 2.8.1.1). Catalysed by thiosulfate sulfurtransferase: ASU2_06785; thiosulfate sulfurtransferase: ASU2_00345.
L-Homoserine => O-Succinyl-L-homoserine. Succinyl-CoA + L-Homoserine <=> CoA + O-Succinyl-L-homoserine (R01777, EC 2.3.1.46). Catalysed by homoserine O-acetyltransferase/O-succinyltransferase: metX (ASU2_04755).

## Other genes on the map
ASU2_07630: sulfate-binding protein [K23163]
ASU2_07635: Sulfate transport system permease protein cysT [K02046]
ASU2_07640: Sulfate transport system permease protein cysW [K02047]
ASU2_07645: sulfate/thiosulfate import ATP-binding protein cysA [K02045; EC 7.3.2.3]

Name of this pathway: Sulfur metabolism - Actinobacillus suis H91-0380
KEGG pathway asi00920
Class: Metabolism > Energy metabolism

## Modules complete in this genome
Cysteine biosynthesis, serine => cysteine (M00021)
